AGORA2 Streptococcus mutans TCI 234: Citric acid cycle
Organism: Streptococcus mutans TCI 234
11 reactions and 12 genes.

1. ATP-Citrate Lyase (ACITL), EC 2.3.3.8, 4.1.3.6
   ATP + Citrate + Coenzyme A -> Acetyl-CoA + ADP + Oxaloacetate + hydrogenphosphate  (cytosol)
   Genes: WP_019319281.1

2. Oxaloacetate synthase, reversible (OAASr), EC 2.3.3.1, 2.3.3.3, 4.1.3.7
   Citrate + Coenzyme A + proton <-> Acetyl-CoA + Water + Oxaloacetate  (cytosol)
   Genes: KAI_RS0102985 or (I6L88_RS02730 or KAI_RS0106050)

3. ITP oxaloacetate carboxy lyase adding ITP phosphoenolpyruvate forming, irreversible (OAACLi)
   ITP(3-) + Oxaloacetate -> Carbon dioxide + IDP(3-) + Phosphoenolpyruvate  (cytosol)
   Genes: KAI_RS0104710 or coaC

4. phosphoenolpyruvate carboxykinase (PPCK), EC 4.1.1.49
   ATP + Oxaloacetate -> ADP + Carbon dioxide + Phosphoenolpyruvate  (cytosol)
   Genes: KAI_RS0106070

5. aconitase (half-reaction A, Citrate hydro-lyase) (ACONTa), EC 4.2.1.3
   Citrate <-> cis-Aconitate + Water  (cytosol)
   Genes: (WP_002276543.1 or KAI_RS0102980) and unknown gene

6. aconitase (half-reaction B, Isocitrate hydro-lyase) (ACONTb), EC 4.2.1.3
   cis-Aconitate + Water <-> Isocitrate  (cytosol)
   Genes: (KAI_RS0102980 or WP_002276543.1) and unknown gene

7. isocitrate dehydrogenase NAD (ICDHx), EC 1.1.1.41
   Isocitrate + Nicotinamide adenine dinucleotide <-> 2-Oxoglutarate + Carbon dioxide + Nicotinamide adenine dinucleotide - reduced  (cytosol)

8. isocitrate dehydrogenase (NADP) (ICDHyr), EC 1.1.1.42
   Isocitrate + Nicotinamide adenine dinucleotide phosphate <-> 2-Oxoglutarate + Carbon dioxide + Nicotinamide adenine dinucleotide phosphate - reduced  (cytosol)

9. Citrate Lyase (CITL), EC 4.1.3.6
   Citrate -> Acetate + Oxaloacetate  (cytosol)
   Genes: KAI_RS0104490 or KAI_RS0104495 or KAI_RS0104485

10. fumarate reductase (FRD3), EC 1.3.99.1
   2-Demethylmenaquinol 8 + Fumarate -> 2-Demethylmenaquinone 8 + Succinate  (cytosol)

11. fumarate reductase (FRD7), EC 1.3.99.1
   Fumarate + Ubiquinol-8 -> Ubiquinone-8 + Succinate  (cytosol)

Genes: WP_019319281.1, WP_002276543.1, KAI_RS0102980, KAI_RS0104490, KAI_RS0104495, KAI_RS0104485, KAI_RS0104710, coaC, KAI_RS0102985, I6L88_RS02730, KAI_RS0106050, KAI_RS0106070